Inositol phosphate metabolism - Saccharolobus islandicus Y.G.57.14
KEGG pathway siy00562
Organism: Saccharolobus islandicus Y.G.57.14 (Prokaryotes > Archaea > Thermoproteota > Saccharolobus)
The steps and any description are KEGG's general ones. This genome's genes are matched to them by orthology.
Class: Metabolism > Carbohydrate metabolism

[Reactions]
  1D-myo-Inositol 3-phosphate => myo-Inositol. 1D-myo-Inositol 3-phosphate + H2O <=> myo-Inositol + Orthophosphate (R01187, EC 3.1.3.25). Catalysed by myo-inositol-1(or 4)-monophosphatase: YG5714_0214.
  Inositol 1-phosphate => myo-Inositol. Inositol 1-phosphate + H2O <=> myo-Inositol + Orthophosphate (R01185, EC 3.1.3.25). Catalysed by myo-inositol-1(or 4)-monophosphatase: YG5714_0214.
  Glycerone phosphate => D-Glyceraldehyde 3-phosphate. D-Glyceraldehyde 3-phosphate <=> Glycerone phosphate (R01015, EC 5.3.1.1). Catalysed by triosephosphate isomerase (TIM): YG5714_2898.
  myo-Inositol 4-phosphate => myo-Inositol. myo-Inositol 4-phosphate + H2O <=> myo-Inositol + Orthophosphate (R01186, EC 3.1.3.25). Catalysed by myo-inositol-1(or 4)-monophosphatase: YG5714_0214.
  D-Glucose 6-phosphate <=> 1D-myo-Inositol 3-phosphate (R07324, EC 5.5.1.4). Catalysed by myo-inositol-1-phosphate synthase: YG5714_1328, YG5714_1887.

[Compounds on the reference map, across all species]
Acetyl-CoA; D-Glucose 6-phosphate; Glycerone phosphate; D-Glyceraldehyde 3-phosphate; myo-Inositol; D-Glucuronate; 3-Oxopropanoate; D-Tagaturonate; 1,2-Diacyl-sn-glycerol; 2,4,6/3,5-Pentahydroxycyclohexanone; Inositol 1-phosphate; 1-Phosphatidyl-D-myo-inositol; Phytic acid; 1D-myo-Inositol 1,4-bisphosphate; 1D-myo-Inositol 1,3,4-trisphosphate; D-myo-Inositol 1,4,5-trisphosphate; 1D-myo-Inositol 1,3,4,5-tetrakisphosphate; 1-Phosphatidyl-1D-myo-inositol 4-phosphate; 1D-myo-Inositol 1,3,4,5,6-pentakisphosphate; myo-Inositol 4-phosphate; D-Bornesitol; L-Bornesitol; 1D-myo-Inositol 3-phosphate; D-myo-Inositol 1,3-bisphosphate; D-myo-Inositol 3,4-bisphosphate; 3D-3,5/4-Trihydroxycyclohexane-1,2-dione; 1D-myo-Inositol 1,3,4,6-tetrakisphosphate; 1D-myo-Inositol 3,4,5,6-tetrakisphosphate; 1-Phosphatidyl-1D-myo-inositol 3-phosphate; D-myo-Inositol 1,2,4,5,6-pentakisphosphate; Inositol 1,2,3,5,6-pentakisphosphate; 1-Phosphatidyl-D-myo-inositol 4,5-bisphosphate; Phosphatidylinositol-3,4,5-trisphosphate; scyllo-Inositol; 2-Deoxy-5-keto-D-gluconic acid; 2-Deoxy-5-keto-D-gluconic acid 6-phosphate; 1-Diphosinositol pentakisphosphate; 5-PP-InsP5; 1-Phosphatidyl-1D-myo-inositol 3,4-bisphosphate; 1D-myo-Inositol 1,4,5,6-tetrakisphosphate; 1-Phosphatidyl-1D-myo-inositol 3,5-bisphosphate; 1-Phosphatidyl-1D-myo-inositol 5-phosphate; 5-Deoxy-D-glucuronate; CDP-1L-myo-inositol; Bis(1L-myo-inositol)-3,1'-phosphate 1-phosphate; 1D-chiro-Inositol; 1-Keto-D-chiro-inositol; 1D-myo-Inositol 1,5-bis(diphosphate) 2,3,4,6-tetrakisphosphate; 3-Dehydro-scyllo-inosose; 5-Dehydro-L-gluconate

[Related pathways]
  Glycolysis / Gluconeogenesis; Citrate cycle (TCA cycle); Pentose and glucuronate interconversions; Glycerophospholipid metabolism
